Exchange and demand reactions in Listeria monocytogenes serotype 4b str. 02-6679
Subsystem of 1196174.3 (emmamglass/PATHGENN), a genome-scale metabolic model of Listeria monocytogenes serotype 4b str. 02-6679. It holds 43 reactions.

Boundary reactions, extracellular, both ways: Co2+; L-Valine; L-Tyrosine; PAN; L-Lysine; Ca2+; L-Glutamate; Mn2+; Thyminose; Riboflavin; Phosphate; L-Histidine; Pyridoxol; L-Methionine; Fe2+; Nicotinamide; Cl-; L-Proline; HYXN; L-Leucine; Folate; L-Arginine; Mg; BIOT; L-Tryptophan; K+; L-Isoleucine; Na+; L-Cysteine; L-Alanine; L-Asparagine; L-Aspartate; L-Glutamine; Glycine; L-Phenylalanine; L-Serine; L-Threonine; D-Glucose.

Boundary reactions, cytosol, both ways: H2O2; Sulfite; O2; N2.

Boundary reactions, cytosol, leaves the system: Biomass.